De Novo Triacylglycerol Biosynthesis TG(20:0/16:0/i-18:0) (SMP0105458, PW106499)

Organism: Rattus norvegicus
Category: Metabolic

Summary
A triglyceride (TG, triacylglycerol, TAG, or triacylglyceride) is an ester derived from glycerol and three fatty acids. Triglycerides are the main constituents of body fat in humans and other animals, as well as vegetable fat. They are also present in the blood to enable the bidirectional transference of adipose fat and blood glucose from the liver, and are a major component of human skin oils (Wikipedia). De novo biosynthesis of triglycerides is also known as the phosphatidic acid pathway, and it is mainly associated with the liver and adipose tissue. All membrane-localized enzymes are coloured dark green in the image. First, dihydroxyacetone phosphate (or glycerone phosphate) from glycolysis is used by the cytosolic enzyme glycerol-3-phosphate dehydrogenase [NAD(+)] to synthesize sn-glycerol 3-phosphate. Second, the mitochondrial outer membrane enzyme glycerol-3-phosphate acyltransferase esterifies an acyl-group to the sn-1 position of sn-glycerol 3-phosphate to form 1-acyl-sn-glycerol 3-phosphate (lysophosphatidic acid or LPA). The next three steps are localized to the endoplasmic reticulum membrane. The enzyme 1-acyl-sn-glycerol-3-phosphate acyltransferase converts LPA into phosphatidic acid (1,2-diacyl-sn-glycerol 3-phosphate) by esterifying an acyl-group to the sn-2 position of the glycerol backbone. Next, magnesium-dependent phosphatidate phosphatase catalyzes the conversion of phosphatidic acid into diacylglycerol. Last, the enzyme diacylglycerol O-acyltransferase synthesizes triacylglycerol from diacylglycerol and a fatty acyl-CoA.

Reactions
1. NADH + Dihydroxyacetone phosphate + Hydrogen Ion => NAD + Glycerol 3-phosphate; enzyme: Glycerol-3-phosphate dehydrogenase [NAD(+)], cytoplasmic (Gpd1l)
2. Eicosanoyl-CoA + Glycerol 3-phosphate => Coenzyme A + LPA(20:0/0:0); enzyme: Glycerol-3-phosphate acyltransferase 2, mitochondrial (Gpat2)
3. Transport: LPA(20:0/0:0) [Mitochondrial Outer Membrane] => LPA(20:0/0:0) [Endoplasmic Reticulum Membrane]
4. LPA(20:0/0:0) + Palmityl-CoA => Coenzyme A + PA(20:0/16:0); enzyme: 1-acylglycerol-3-phosphate O-acyltransferase 1
5. Water + PA(20:0/16:0) => DG(20:0/16:0/0:0) + Phosphate; enzyme: Lipin 2
6. DG(20:0/16:0/0:0) + Isooctadecanoyl-CoA => Coenzyme A + TG(20:0/16:0/i-18:0); enzyme: Diacylglycerol O-acyltransferase (Dgat1)

Linked pathways
Glycolysis via Dihydroxyacetone phosphate

Proteins
Glycerol-3-phosphate dehydrogenase [NAD(+)] (Gpd1l, D3ZAP9); Glycerol-3-phosphate acyltransferase 2, mitochondrial (Gpat2, D3ZI76); 1-acylglycerol-3-phosphate O-acyltransferase 1; Lipin 2; Diacylglycerol O-acyltransferase 1 (Dgat1, Q9ERM3)

Metabolites
Coenzyme A; DG(20:0/16:0/0:0); Dihydroxyacetone phosphate; Eicosanoyl-CoA; Glycerol 3-phosphate; Hydrogen Ion; Isooctadecanoyl-CoA; LPA(20:0/0:0); NAD; NADH; PA(20:0/16:0); Palmityl-CoA; Phosphate; TG(20:0/16:0/i-18:0); Water